Organism: Saccharomyces cerevisiae
Category: Metabolic

Description
The biosynthesis of cardiolipin (CL) begins in the endoplasmic reticulum. Glycerone phosphate interacts with an NADPH resulting in the release of NADP and glycerol 3-phosphate. Glycerol 3-phosphate reacts with glycerol-3-phosphate O-acyltransferase resulting in the release of 1-acyl-sn-glycerol 3-phosphate (lysophosphatidic acid or LysoPA). The resulting compound reacts with an acyl-CoA via lysophosphatidate acyltransferase, resulting in the release of a phosphatidic acid (PA or 1,2-diacyl-sn-glycerol 3-phosphate). Phosphatidic acid is transported to the mitochondrial outer membrane. Once in, it gets transported into the mitochondrial inner membrane. The phosphatidic acid reacts with cytidine triphosphate through a phosphatidate cytidyltransferase resulting in the release of a CDP-diacylglycerol (CDP-DG). The resulting compound reacts with a glycerol 3-phosphate through a CDP-diacylglycerol-glycerol-3-phosphate 3-phosphatidyltransferase resulting in the release of cytidine monophosphate and phosphatidylglycerophosphate (PGP). PGP reacts with phosphatidylglycerophosphatase GEP4 resulting in the release of phosphatidylglycerol (PG). PG reacts with a CDP-DG through a cardiolipin synthase resulting in the release of CL and cytidine monophosphate. Cardiolipin remodelling begins with the removal of an acyl chain to form 1-monolysocardiolipin (1-MLCL) via the lipase Cld1p. This is followed by the enzyme Taz1p transferring an acyl chain from a phospholipid (e.g. phosphatidylcholine) to reform cardiolipin.

Steps
1. Hydrogen Ion + Glycerone phosphate + NADPH => NADP + Glycerol 3-phosphate
2. (2E)-Hexadecenoyl-CoA + Glycerol 3-phosphate => Coenzyme A + 1-palmitoylglycerol 3-phosphate; enzyme: Glycerol-3-phosphate O-acyltransferase (GPT2, SCT1)
3. Palmityl-CoA + 1-palmitoylglycerol 3-phosphate => Coenzyme A + PA(14:0/15:0); enzyme: oleoyl-CoA: lysophosphatidate acyltransferase (LOA1, ALE1, TGL4, SLC1, TGL5)
4. Transport: PA(14:0/15:0) [Mitochondrial Outer Membrane] => PA(14:0/15:0) [Inner Membrane]; transporter: Ups1/Mdm35p heterodimer (UPS1, MDM35)
5. Transport: PA(14:0/15:0) [Endoplasmic Reticulum] => PA(14:0/15:0) [Mitochondrial Outer Membrane]; transporter: ERMES COMPLEX (MMM1, MDM12, MDM10, MDM34)
6. Cytidine triphosphate + PA(14:0/15:0) + Hydrogen Ion => CDP-DG(14:0/15:0) + Pyrophosphate; enzyme: Phosphatidate cytidylyltransferase (CDS1, TAM41); EC 2.7.7.41
7. CDP-DG(14:0/15:0) + Glycerol 3-phosphate => Cytidine monophosphate + Hydrogen Ion + PGP(14:0/15:0); enzyme: CDP-diacylglycerol--glycerol-3-phosphate 3-phosphatidyltransferase (PGS1); EC 2.7.8.5
8. Water + PGP(14:0/15:0) => PG(14:0/15:0) + Phosphate; enzyme: Phosphatidylglycerophosphatase GEP4, mitochondrial (GEP4); EC 3.1.3.27
9. PG(14:0/15:0) + CDP-DG(15:1(9Z)/28:1(9Z)) => Cytidine monophosphate + Hydrogen Ion + CL(14:0/15:0/15:1(9Z)/28:1(9Z)); enzyme: Cardiolipin synthase (CMP-forming) (CRD1); EC 2.7.8.41
10. CL(14:0/15:0/15:1(9Z)/28:1(9Z)) => CL(14:0/15:0/15:1(9Z)/28:1(9Z)) (the change is not specified)
11. CL(14:0/15:0/15:1(9Z)/28:1(9Z)) => 1-MLCL(0:0/14:0/15:0/15:1(9Z)); enzyme: lipase Cldp1 (CENPK1137D_3078)
12. 1-MLCL(0:0/14:0/15:0/15:1(9Z)) => 2-MLCL(14:0/15:0/15:1(9Z)/0:0)
13. 2-MLCL(14:0/15:0/15:1(9Z)/0:0) => 2-MLCL(14:0/15:0/15:1(9Z)/0:0) (the change is not specified)
14. 2-MLCL(14:0/15:0/15:1(9Z)/0:0) => CL(14:0/15:0/15:1(9Z)/28:1(9Z)); enzyme: transacylase Taz1p (CENPK1137D_1833)

Proteins
Glycerol-3-phosphate O-acyltransferase 2 (GPT2, P36148); Glycerol-3-phosphate O-acyltransferase 1 (SCT1, P32784); acyl-CoA:lyso-phospholipid acyltransferase (ALE1, Q08548); Probable 1-acyl-sn-glycerol-3-phosphate acyltransferase (SLC1, P33333); Lipase 4 (TGL4, P36165); Lysophosphatidic acid:oleoyl-CoA acyltransferase 1 (LOA1, Q06508); Lipase 5 (TGL5, Q12043); CDP-diacylglycerol--glycerol-3-phosphate 3-phosphatidyltransferase (PGS1, P25578); Phosphatidate cytidylyltransferase, mitochondrial (TAM41, P53230); Phosphatidylglycerophosphatase GEP4, mitochondrial (GEP4, P38812); Protein UPS1, mitochondrial (UPS1, Q05776); Mitochondrial distribution and morphology protein 34 (MDM34, P53083); Phosphatidate cytidylyltransferase (CDS1, P38221); Mitochondrial distribution and morphology protein 35 (MDM35, O60200); Maintenance of mitochondrial morphology protein 1 (MMM1, P41800); Mitochondrial distribution and morphology protein 10 (MDM10, P18409); Mitochondrial distribution and morphology protein 12 (MDM12, Q92328); Cardiolipin synthase (CMP-forming) (CRD1, Q07560); lipase Cldp1 (CENPK1137D_3078, N1P9W4); transacylase Taz1p (CENPK1137D_1833, N1NWI7)

Metabolites
(2E)-Hexadecenoyl-CoA; 1-MLCL(0:0/14:0/15:0/15:1(9Z)); 1-palmitoylglycerol 3-phosphate; 2-MLCL(14:0/15:0/15:1(9Z)/0:0); CDP-DG(14:0/15:0); CDP-DG(15:1(9Z)/28:1(9Z)); CL(14:0/15:0/15:1(9Z)/28:1(9Z)); Coenzyme A; Cytidine monophosphate; Cytidine triphosphate; Glycerol 3-phosphate; Glycerone phosphate; Hydrogen Ion; NADP; NADPH; PA(14:0/15:0); PG(14:0/15:0); PGP(14:0/15:0); Palmityl-CoA; Phosphate; Pyrophosphate; Water

Pathway: Cardiolipin Biosynthesis CL(14:0/15:0/15:1(9Z)/28:1(9Z)) (SMP0007877, PW008735)